# Flagellar assembly - Enterococcus sp. CR-Ec1
KEGG pathway eni02040
Organism: Enterococcus sp. CR-Ec1 (Prokaryotes > Bacteria > Bacilli > Enterococcus)
Projected from a reference pathway through KEGG orthologs, so not all of it need apply to this organism.
Only part of this genome's gene assignments is listed here.
Class: Cellular Processes > Cell motility

## Genes
- flgB (CXM95_00520): flagellar basal-body rod protein FlgB [K02387]
- flgC (CXM95_00525): flagellar basal-body rod protein FlgC [K02388]
- flgG (CXM95_00575): flagellar hook protein FlgE [K02390]
- flgL (CXM95_00710): flagellar hook-associated protein 3 FlgL [K02397]
- flgM (CXM95_00695): negative regulator of flagellin synthesis FlgM [K02398]
- flhA (CXM95_00615): flagellar biosynthesis protein FlhA [K02400]
- CXM95_00620: FliA/WhiG family RNA polymerase sigma factor [K02405]
- CXM95_00715: flagellin [K02406]
- fliE (CXM95_00530): flagellar hook-basal body complex protein FliE [K02408]
- fliF (CXM95_00535): flagellar M-ring protein FliF [K02409]
- CXM95_00540: flagellar motor switch protein FliG [K02410]
- fliI (CXM95_00550): flagellum-specific ATP synthase [K02412; EC 7.4.2.8]
- fliJ (CXM95_00555): flagellar protein FliJ [K02413]
- fliM (CXM95_00685): flagellar motor switch protein FliM [K02416]
- fliP (CXM95_00595): flagellar biosynthesis protein FliP [K02419]
- fliQ (CXM95_00600): flagellar biosynthesis protein FliQ [K02420]
- fliR (CXM95_00605): flagellar biosynthesis protein FliR [K02421]
- fliS (CXM95_00735): flagellar secretion chaperone FliS [K02422]
- rpoN (CXM95_13450): RNA polymerase sigma-54 factor [K03092]
